The Consensus Genome-Scale Metabolic Model of Yeast (SchubertP/DeleteriousGenes): Alanine, aspartate and glutamate metabolism
Organism: Saccharomyces cerevisiae S288C
21 reactions and 26 genes.

- glyoxylate + L-alanine => L-glycine + pyruvate in the cytoplasm. alanine glyoxylate aminotransferase (EC 2.6.1.44), encoded by AGX1 [YFL030W].
- 2-oxoglutarate + L-alanine <=> L-glutamate + pyruvate in the cytoplasm. L-Alanine:2-oxoglutarate aminotransferase (EC 2.6.1.2), encoded by ALT2 [YDR111C].
- 2-oxoglutarate + L-aspartate <=> L-glutamate + oxaloacetate in the cytoplasm. aspartate transaminase (EC 2.6.1.1), encoded by AAT2 [YLR027C]. PMID 1859361.
- ammonium + ATP + L-glutamate => ADP + H+ + L-glutamine + phosphate in the cytoplasm. glutamine synthetase (EC 6.3.1.2), encoded by GLN1 [YPR035W]. PMID 9611819.
- ATP + H2O + L-aspartate + L-glutamine => AMP + diphosphate + H+ + L-asparagine + L-glutamate in the cytoplasm. asparagine synthase (glutamine-hydrolysing) (EC 6.3.5.4), encoded by ASN2 [YGR124W] or ASN1 [YPR145W]. PMID 9881155.
- H2O + L-asparagine => ammonium + L-aspartate in the cytoplasm. L-asparaginase (EC 3.5.1.1), encoded by ASP1 [YDR321W]. PMID 8026756.
- H+ + L-glutamate => CO2 + gamma-aminobutyrate in the cytoplasm. glutamate decarboxylase (EC 4.1.1.15), encoded by GAD1 [YMR250W]. PMID 11031268.
- 2-oxoglutarate + gamma-aminobutyrate => L-glutamate + succinic semialdehyde in the cytoplasm. 4-aminobutyrate transaminase (EC 2.6.1.19), encoded by UGA1 [YGR019W]. PMID 10590462.
- H2O + L-glutamate + NAD => 2-oxoglutarate + ammonium + H+ + NADH in the cytoplasm. glutamate dehydrogenase (NAD) (EC 1.4.1.2), encoded by GDH2 [YDL215C]. PMID 14554197.
- 2-oxoglutarate + ammonium + H+ + NADPH => H2O + L-glutamate + NADP(+) in the cytoplasm. glutamate dehydrogenase (NADP) (EC 1.4.1.4), encoded by GDH3 [YAL062W] or GDH1 [YOR375C].
- H2O + NADP(+) + succinic semialdehyde => 2 H+ + NADPH + succinate in the cytoplasm. succinate-semialdehyde dehydrogenase (NADP) (EC 1.2.1.16), encoded by UGA2 [YBR006W]. PMID 11031268.
- 2-oxoglutarate + H+ + L-glutamine + NADH => 2 L-glutamate + NAD in the cytoplasm. glutamate synthase (NADH2) (EC 1.4.1.14), encoded by GLT1 [YDL171C]. PMID 9657994. Closed in the default model.
- H2O + 2-Oxoglutaramate <=> 2-oxoglutarate + ammonium in the cytoplasm. Monoamide of a dicarboxylic acid amidohydrolase (EC 3.5.1.3), encoded by NIT3 [YLR351C].
- D-fructose 6-phosphate + L-glutamine => alpha-D-glucosamine 6-phosphate + L-glutamate in the cytoplasm. glutamine-fructose-6-phosphate transaminase (EC 2.6.1.16), encoded by GFA1 [YKL104C]. PMID 2656689.
- H2O + L-glutamine => ammonium + L-glutamate in the cytoplasm. glutaminase (EC 1.4.1.13, 1.4.7.1, 3.5.1.2), encoded by SNO3 [YFL060C] or SNO2 [YNL334C]. PMID 3309138.
- Threo-3-hydroxy-L-aspartate <=> ammonium + oxaloacetate in the cytoplasm. threo-3-hydroxy-L-aspartate ammonia-lyase (EC 4.3.1.16), encoded by SRY1 [YKL218C].
- H2O + L-asparagine => ammonium + L-aspartate in the extracellular. L-asparaginase (EC 3.5.1.1), encoded by ASP3-1 [YLR155C] or ASP3-2 [YLR157C] or ASP3-3 [YLR158C] or ASP3-4 [YLR160C]. PMID 3042786. Closed in the default model.
- 2-oxoglutarate + L-aspartate <=> L-glutamate + oxaloacetate in the peroxisome. aspartate transaminase (EC 2.6.1.1), encoded by AAT2 [YLR027C]. PMID 9288922.
- 1-pyrroline-5-carboxylate + 2 H2O + NAD => H+ + L-glutamate + NADH in the mitochondrion. 1-pyrroline-5-carboxylate dehydrogenase (EC 1.2.1.88), encoded by PUT2 [YHR037W]. PMID 387737.
- 2-oxoglutarate + L-alanine <=> L-glutamate + pyruvate in the mitochondrion. L-alanine transaminase (EC 2.6.1.2), encoded by ALT1 [YLR089C].
- L-glutamate + oxaloacetate => 2-oxoglutarate + L-aspartate in the mitochondrion. aspartate transaminase (EC 2.6.1.1), encoded by AAT1 [YKL106W]. PMID 1482685. Closed in the default model.

Genes: UGA1, AGX1, ALT2, ALT1, ASP1, ASP3-1, ASP3-2, ASP3-3, ASP3-4, ASN2, ASN1, AAT2, AAT1, GFA1, GLN1, GAD1, GDH2, GDH3, GDH1, SNO3, SNO2, GLT1, PUT2, UGA2, NIT3, SRY1